Tyrosine metabolism - Mannheimia varigena USDA-ARS-USMARC-1296
KEGG pathway mvi00350
Organism: Mannheimia varigena USDA-ARS-USMARC-1296 (Prokaryotes > Bacteria > other Gammaproteobacteria > Mannheimia)
The steps and any description are KEGG's general ones. This genome's genes are matched to them by orthology.
Class: Metabolism > Amino acid metabolism

Reactions
L-Tyrosine <=> 3-(4-Hydroxyphenyl)pyruvate. L-Tyrosine + 2-Oxoglutarate <=> 3-(4-Hydroxyphenyl)pyruvate + L-Glutamate (R00734, EC 2.6.1.1, 2.6.1.9). Catalysed by aspartate aminotransferase: X808_10800; histidinol-phosphate aminotransferase: X808_2520, X808_9730.
4-Hydroxyphenylacetate => 3,4-Dihydroxyphenylacetate. 4-Hydroxyphenylacetate + Oxygen + NADH + H+ <=> 3,4-Dihydroxyphenylacetate + NAD+ + H2O (R02698, EC 1.14.14.9). Catalysed by flavin reductase (NADH): X808_16120.
Succinate semialdehyde => Succinate. Succinate semialdehyde + NAD+ + H2O <=> Succinate + NADH + H+ (R00713, EC 1.2.1.16). Catalysed by succinate-semialdehyde dehydrogenase / glutarate-semialdehyde dehydrogenase: X808_1560.
Succinate semialdehyde => Succinate. Succinate semialdehyde + NADP+ + H2O <=> Succinate + NADPH + H+ (R00714, EC 1.2.1.16, 1.2.1.79). Catalysed by succinate-semialdehyde dehydrogenase / glutarate-semialdehyde dehydrogenase: X808_1560.
3-Hydroxyphenylacetate => 3,4-Dihydroxyphenylacetate. 3-Hydroxyphenylacetate + Oxygen + NADH + H+ <=> 3,4-Dihydroxyphenylacetate + NAD+ + H2O (R03299, EC 1.14.14.9). Catalysed by flavin reductase (NADH): X808_16120.
3,4-Dihydroxyphenylethyleneglycol <=> 3,4-Dihydroxymandelaldehyde. 3,4-Dihydroxyphenylethyleneglycol + NAD+ <=> 3,4-Dihydroxymandelaldehyde + NADH + H+ (R04880, EC 1.1.1.1). Catalysed by S-(hydroxymethyl)glutathione dehydrogenase / alcohol dehydrogenase: X808_18620; acetaldehyde dehydrogenase / alcohol dehydrogenase: X808_15080.
